# Selenocompound metabolism - Neisseria meningitidis M04-240196 (serogroup B)
KEGG pathway nmq00450
Organism: Neisseria meningitidis M04-240196 (serogroup B) (Prokaryotes > Bacteria > Betaproteobacteria > Neisseria)
The steps and any description are KEGG's general ones. This genome's genes are matched to them by orthology.
Class: Metabolism > Metabolism of other amino acids

## Reactions
- Selenate => Adenylyl selenate. ATP + Selenate <=> Diphosphate + Adenylyl selenate (R04929, EC 2.7.7.4). Catalysed by sulfate adenylyltransferase subunit 1: cysN (NMBM04240196_1010); sulfate adenylyltransferase subunit 2: cysD (NMBM04240196_1009).
- L-Selenocysteine => L-Selenocystathionine. O-Phosphorylhomoserine + L-Selenocysteine <=> L-Selenocystathionine + Orthophosphate (R04944, EC 2.5.1.48). Catalysed by cystathionine gamma-synthase: metC (NMBM04240196_1363).
- Selenohomocysteine => L-Selenomethionine. Selenohomocysteine + 5-Methyltetrahydropteroyltri-L-glutamate <=> L-Selenomethionine + Tetrahydropteroyltri-L-glutamate (R09365, EC 2.1.1.14). Catalysed by 5-methyltetrahydropteroyltriglutamate--homocysteine methyltransferase: metE (NMBM04240196_1216).
- L-Selenomethionine => Selenomethionyl-tRNA(Met). ATP + L-Selenomethionine + tRNA(Met) <=> AMP + Diphosphate + Selenomethionyl-tRNA(Met) (R04773, EC 6.1.1.10). Catalysed by methionyl-tRNA synthetase: metG (NMBM04240196_0026).
- L-Selenocysteine => L-Selenocystathionine. O-Succinyl-L-homoserine + L-Selenocysteine <=> L-Selenocystathionine + Succinate (R04946, EC 2.5.1.48). Catalysed by cystathionine gamma-synthase: metC.
- Selenite => Hydrogen selenide. Hydrogen selenide + 3 NADP+ + 3 H2O <=> Selenite + 3 NADPH + 5 H+ (R03596, EC 1.8.1.9). Catalysed by thioredoxin reductase (NADPH): trxB (NMBM04240196_0879).
- Methylselenic acid => Methaneselenol. 2 NADPH + 2 H+ + Methylselenic acid <=> 2 NADP+ + 2 H2O + Methaneselenol (R09372, EC 1.8.1.9). Catalysed by thioredoxin reductase (NADPH): trxB.
